Organism: Saccharomyces cerevisiae S288C
Source: YMDB

## Proteins
Probable 1-acyl-sn-glycerol-3-phosphate acyltransferase (SLC1, YDL052C, P33333); Glycerol-3-phosphate O-acyltransferase 1 (GPT1, YBL011W, P32784); Glycerol-3-phosphate O-acyltransferase 2 (GPT2, YKR067W, P36148); Lysophospholipid acyltransferase (ALE1, YOR175C, Q08548); CDP-diacylglycerol--glycerol-3-phosphate 3-phosphatidyltransferase (PGS1, YCL004W, P25578); Phosphatidate cytidylyltransferase (CDS1, YBR029C, P38221); Cardiolipin synthase (CRD1, YDL142C, Q07560); Lipase 5 (TGL5, YOR081C, Q12043); Lipase 4 (TGL4, YKR089C, P36165); Phosphatidylglycerophosphatase GEP4, mitochondrial (GEP4, YHR100C, P38812); Taz1p (N1NWI7); Cld1p (N1P9W4); Mitochondrial distribution and morphology protein 35 (MDM35, YKL053C-A, O60200); Mitochondrial distribution and morphology protein 10 (MDM10, YAL010C, P18409); Maintenance of mitochondrial morphology protein 1 (MMM1, YLL006W, P41800); Mitochondrial distribution and morphology protein 34 (MDM34, YGL219C, P53083); Phosphatidate cytidylyltransferase, mitochondrial (TAM41, YGR046W, P53230); Protein UPS1, mitochondrial (UPS1, YLR193C, Q05776); Lysophosphatidic acid:oleoyl-CoA acyltransferase 1 (LOA1, YPR139C, Q06508); Mitochondrial distribution and morphology protein 12 (MDM12, YOL009C, Q92328)

## Metabolites
Coenzyme A; Glycerol 3-phosphate; Pyrophosphate; LPA(16:0/0:0); Cytidine triphosphate; Palmityl-CoA; Dihydroxyacetone phosphate; Cytidine monophosphate; NADPH; NADP; hexadec-2-enoyl-CoA; palmitoyl-CoA; hydron; water; phosphate; PA(16:0/16:1(9Z)); CL(10:0/14:1(11Z)/16:1(9Z)/24:1(11Z)); 1-MLCL(0:0/16:0/16:0/16:0); 2-MLCL(16:0/16:0/16:0/0:0); CDP-DG(10:0/14:1(11Z)); CDP-DG(16:1(9Z)/24:1(11Z)); PA(10:0/14:1(11Z)); PGP(16:0/16:0); PG(16:0/16:0); Glycerone phosphate

## Reactions of these enzymes among the pathway's metabolites
1. PA(10:0/14:1(11Z)) + Hydrogen Ion + Cytidine triphosphate => Pyrophosphate + CDP-DG(10:0/14:1(11Z)); enzyme: Phosphatidate cytidylyltransferase (CDS1), Phosphatidate cytidylyltransferase, mitochondrial (TAM41)
2. CDP-DG(10:0/14:1(11Z)) + Glycerol 3-phosphate => PGP(16:0/16:0) + Hydrogen Ion + Cytidine monophosphate; enzyme: CDP-diacylglycerol--glycerol-3-phosphate 3-phosphatidyltransferase (PGS1)
3. PGP(16:0/16:0) + water => phosphate + PG(16:0/16:0); enzyme: Phosphatidylglycerophosphatase GEP4, mitochondrial (GEP4)
4. PG(16:0/16:0) + CDP-DG(16:1(9Z)/24:1(11Z)) => Cytidine monophosphate + Hydrogen Ion + CL(10:0/14:1(11Z)/16:1(9Z)/24:1(11Z)); enzyme: Cardiolipin synthase (CRD1)
5. CL(10:0/14:1(11Z)/16:1(9Z)/24:1(11Z)) => 1-MLCL(0:0/16:0/16:0/16:0); enzyme: Cld1p (N1P9W4)
6. 2-MLCL(16:0/16:0/16:0/0:0) => CL(10:0/14:1(11Z)/16:1(9Z)/24:1(11Z)); enzyme: Taz1p (N1NWI7)

Pathway: Cardiolipin Biosynthesis CL(10:0/14:1(11Z)/16:1(9Z)/24:1(11Z)) (PW004363)